One subsystem of blankName (saracardoso/Metabolic_Models), a genome-scale metabolic model of Homo sapiens: 4034 reactions and 586 genes (part 9 of 21).

reaction | equation | compartment | EC | gene rule | PMID
MAR04953 | beta-alanine [cytosol] -> beta-alanine [mitochondria] | several | - | - | 10721894, 11787643, 12269802, 12504794, 16955229, 17401668, 18599538, 3132542, 487087, 551321, 6418146, 7731061, 8010975, 8382624, 8654117, 8899554, 911815, 917262 Closed in the default model.
B-Alanine Secretion via Secretory Vesicle (ATP Driven) | ATP [cytosol] + beta-alanine [cytosol] + H2O [cytosol] -> ADP [cytosol] + beta-alanine [extracellular] + H+ [cytosol] + Pi [cytosol] | several | 2.3.1.65 | SLC32A1 | 12750892, 15383652 Closed in the default model.
MAR09602 | beta-alanine [extracellular] + 2 chloride [extracellular] + 3 Na+ [extracellular] -> beta-alanine [cytosol] + 2 chloride [cytosol] + 3 Na+ [cytosol] | several | - | SLC6A12 | - Closed in the default model.
Transport of Beta Alanine by Pat1 in Renal And Intestinal Cells | beta-alanine [extracellular] + H+ [extracellular] -> beta-alanine [cytosol] + H+ [cytosol] | several | - | SLC36A1 | 17123464, 18400692, 11390972, 15345686, 18195088 Closed in the default model.
MAR09603 | betaine [extracellular] + 2 chloride [extracellular] + 3 Na+ [extracellular] -> betaine [cytosol] + 2 chloride [cytosol] + 3 Na+ [cytosol] | several | - | SLC6A12 | - Closed in the default model.
MAR09604 | 4-aminobutyrate [extracellular] + 2 chloride [extracellular] + 3 Na+ [extracellular] -> 4-aminobutyrate [cytosol] + 2 chloride [cytosol] + 3 Na+ [cytosol] | several | - | SLC6A12 | - Closed in the default model.
MAR07738 | 3 4-aminobutyrate [cytosol] + ATP [cytosol] + H2O [cytosol] -> 3 4-aminobutyrate [extracellular] + ADP [cytosol] + H+ [cytosol] + Pi [cytosol] | several | - | SLC32A1 | -
MAR04691 | 4-aminobutyrate [extracellular] + 2 Na+ [extracellular] -> 4-aminobutyrate [cytosol] + 2 Na+ [cytosol] | several | - | SLC6A13 or SLC6A12 or SLC6A11 or SLC6A1 | - Closed in the default model.
MAR04692 | 4-aminobutyrate [cytosol] <-> 4-aminobutyrate [mitochondria] | several | - | - | -
GABA Secretion via Secretory Vesicle (ATP Driven) | 4-aminobutyrate [cytosol] + ATP [cytosol] + H2O [cytosol] -> 4-aminobutyrate [extracellular] + ADP [cytosol] + H+ [cytosol] + Pi [cytosol] | several | - | SLC32A1 | 12750892, 15383652 Closed in the default model.
MAR08354 | 4-aminobutyrate [extracellular] + H+ [extracellular] -> 4-aminobutyrate [cytosol] + H+ [cytosol] | several | - | SLC36A1 | - Closed in the default model.
MAR09613 | 4-aminobutyrate [extracellular] + chloride [extracellular] + 2 Na+ [extracellular] -> 4-aminobutyrate [cytosol] + chloride [cytosol] + 2 Na+ [cytosol] | several | - | SLC6A13 or SLC6A11 or SLC6A1 | - Closed in the default model.
GABA Transport by Bgt | 4-aminobutyrate [extracellular] + chloride [extracellular] + Na+ [extracellular] -> 4-aminobutyrate [cytosol] + chloride [cytosol] + Na+ [cytosol] | several | - | SLC6A12 | - Closed in the default model.
MAR09620 | chloride [extracellular] + choline [extracellular] + Na+ [extracellular] -> chloride [cytosol] + choline [cytosol] + Na+ [cytosol] | several | - | SLC5A7 | - Closed in the default model.
MAR04954 | choline [cytosol] <-> choline [extracellular] | several | - | SLC44A1 or SLC22A2 or SLC44A2 or SLC44A5 or SLC44A3 or SLC22A1 or SLC22A5 or SLC44A4 | 16636297, 18632827, 8707261
MAR07734 | choline [extracellular] + Na+ [extracellular] -> choline [cytosol] + Na+ [cytosol] | several | - | SLC5A7 | - Closed in the default model.
MAR08657 | choline [cytosol] -> choline [mitochondria] | several | - | - | - Closed in the default model.
MAR08361 | choline [cytosol] -> choline [nucleus] | several | - | - | - Closed in the default model.
MAR08524 | choline [cytosol] -> choline [Golgi apparatus] | several | - | - | - Closed in the default model.
MAR08526 | choline [cytosol] -> choline [endoplasmic reticulum] | several | - | - | - Closed in the default model.
Chloride Transport via Hydroxide Antiport (2:1) | 2 chloride [extracellular] + H2O [cytosol] -> 2 chloride [cytosol] + H2O [extracellular] | several | 2.7.3.2 | SLC26A6 | 12759755 Closed in the default model.
Neurotransmitter:Sodium Symporter (Nss) Tcdb:2.A.22.3.3 | chloride [extracellular] + Na+ [extracellular] + taurine [extracellular] -> chloride [cytosol] + Na+ [cytosol] + taurine [cytosol] | several | 2.3.1.86 | SLC6A6 | 12719981 Closed in the default model.
MAR04986 | taurine [cytosol] -> taurine [peroxisome] | several | - | SLC6A6 | - Closed in the default model.
MAR05452 | Na+ [cytosol] + taurine [cytosol] -> Na+ [peroxisome] + taurine [peroxisome] | several | - | SLC6A6 | - Closed in the default model.
Secretion of Taurine | taurine [cytosol] -> taurine [extracellular] | several | - | - | 14992263
MAR05451 | 2 Na+ [extracellular] + taurine [extracellular] -> 2 Na+ [cytosol] + taurine [cytosol] | several | - | SLC6A6 | - Closed in the default model.
Transport of Taurine by Pat1 | H+ [extracellular] + taurine [extracellular] -> H+ [cytosol] + taurine [cytosol] | several | - | SLC36A1 | 19074966, 18195088, 18400692, 15345686, 17123464, 11416204 Closed in the default model.
Transport of Guanidinoacetic Acid | chloride [extracellular] + 2 Na+ [extracellular] + guanidinoacetate [extracellular] -> chloride [cytosol] + guanidinoacetate [cytosol] + 2 Na+ [cytosol] | several | - | - | - Closed in the default model.
Transport of Guanidinoacetic Acid | guanidinoacetate [extracellular] <-> guanidinoacetate [cytosol] | several | - | - | -
Transport of 3-Ureidopropionate | chloride [extracellular] + 2 Na+ [extracellular] + 3-ureidopropionate [extracellular] -> 3-ureidopropionate [cytosol] + chloride [cytosol] + 2 Na+ [cytosol] | several | - | - | - Closed in the default model.
Transport of L-Cysteate, Diffusion | L-cysteate [cytosol] -> L-cysteate [mitochondria] | several | - | - | - Closed in the default model.
MAR04865 | malate [cytosol] + Pi [mitochondria] -> malate [mitochondria] + Pi [cytosol] | several | - | SLC25A10 | 14598172, 10585886, 4424886, 4441366, 5099217, 8329439 Closed in the default model.
MAR04867 | malate [cytosol] + sulfate [mitochondria] -> malate [mitochondria] + sulfate [cytosol] | several | - | SLC25A10 | 14598172, 10585886, 4424886, 4441366, 5099217, 8329439 Closed in the default model.
MAR04868 | malate [cytosol] + sulfite [mitochondria] -> malate [mitochondria] + sulfite [cytosol] | several | - | SLC25A10 | 14598172, 10585886, 4424886, 4441366, 5099217, 8329439 Closed in the default model.
MAR06522 | malate [cytosol] + thiosulfate [mitochondria] -> malate [mitochondria] + thiosulfate [cytosol] | several | - | SLC25A10 | - Closed in the default model.
Transport of L-Malate | malate [extracellular] <-> malate [cytosol] | several | - | - | -
MAR04977 | acetoacetate [cytosol] + H+ [cytosol] -> acetoacetate [mitochondria] + H+ [mitochondria] | several | - | SLC16A1 | 12739169, 18305372
Acetoacetate Intracellular Transport Unknown Mechanism | acetoacetate [cytosol] -> acetoacetate [peroxisome] | several | 2.3.1.16 | - | - Closed in the default model.
Pyruvate Transport by Smct1 | Na+ [extracellular] + pyruvate [extracellular] -> Na+ [cytosol] + pyruvate [cytosol] | several | - | SLC5A8 | - Closed in the default model.
MAR06053 | (R)-3-hydroxybutanoate [cytosol] + retinoate [extracellular] -> (R)-3-hydroxybutanoate [extracellular] + retinoate [cytosol] | several | - | SLC16A8 or SLC16A6 or SLC16A7 or SLC16A3 or SLC16A1 or SLC16A4 or SLC16A5 | 12739169 Closed in the default model.
MAR05292 | acetate [cytosol] <-> acetate [mitochondria] | several | - | SLC16A12 or SLC16A9 or SLC16A13 | 11004451, 911815
MAR08496 | acetate [cytosol] <-> acetate [Golgi apparatus] | several | - | SLC16A12 or SLC16A9 or SLC16A13 | -
Acetate Mitochondrial Transport via Proton Symport | acetate [cytosol] + H+ [cytosol] -> acetate [mitochondria] + H+ [mitochondria] | several | 2.1.1.4 | - | 10198029, 15755952 Closed in the default model.
MAR05016 | (R)-3-hydroxybutanoate [cytosol] + H+ [cytosol] -> (R)-3-hydroxybutanoate [mitochondria] + H+ [mitochondria] | several | - | SLC16A1 | 12739169, 18305372
MAR05015 | (R)-3-hydroxybutanoate [mitochondria] + H+ [inner mitochondria] -> (R)-3-hydroxybutanoate [cytosol] + H+ [mitochondria] | several | - | - | -
Transport of L-2-Aminoadipate | L-2-aminoadipate [extracellular] <-> L-2-aminoadipate [cytosol] | several | - | - | -
MAR05442 | ATP [cytosol] + GSH [cytosol] + H2O [cytosol] -> ADP [cytosol] + GSH [extracellular] + H+ [cytosol] + Pi [cytosol] | several | - | ABCC5 | - Closed in the default model.
MAR06231 | GSH [cytosol] + HCO3- [cytosol] + prostaglandin D2 [extracellular] -> GSH [extracellular] + HCO3- [extracellular] + prostaglandin D2 [cytosol] | several | - | SLCO2A1 | 11076394, 11076396, 14579113 Closed in the default model.
MAR06236 | GSH [cytosol] + HCO3- [cytosol] + prostaglandin F2alpha [extracellular] -> GSH [extracellular] + HCO3- [extracellular] + prostaglandin F2alpha [cytosol] | several | - | SLCO2A1 | 11076394, 11076396, 14579113 Closed in the default model.
MAR04940 | GSH [cytosol] + Pi [mitochondria] -> GSH [mitochondria] + Pi [cytosol] | several | - | SLC25A10 | 15845418, 16600197, 9639574 Closed in the default model.
MAR09014 | GSH [cytosol] -> GSH [peroxisome] | several | - | - | -
MAR01035 | GSH [cytosol] <-> GSH [endoplasmic reticulum] | several | - | - | -
Utilized Transport | GSH [cytosol] -> GSH [extracellular] | several | 1.8.1.9 | - | 15845416 Closed in the default model.
MAR08660 | cholate [extracellular] + 2 Na+ [extracellular] -> cholate [cytosol] + 2 Na+ [cytosol] | several | - | SLC10A1 or SLC10A2 | - Closed in the default model.
MAR01666 | cholate [mitochondria] -> cholate [cytosol] | several | 6.2.1.7 | SLC27A5 or SLC27A2 | 12543708
MAR01679 | 5beta-cholestane-3alpha,7alpha-diol [cytosol] -> 5beta-cholestane-3alpha,7alpha-diol [mitochondria] | several | - | - | 12543708 Closed in the default model.
MAR01694 | 3alpha,7alpha-dihydroxy-5beta-cholestanate [cytosol] <-> 3alpha,7alpha-dihydroxy-5beta-cholestanate [mitochondria] | several | 2.3.1.176, 2.3.1.16 | ACAA1 or HADHB or MYO5B or ACAA2 | 12543708
Lipid, Flip-Flop Intracellular Transport | 3alpha,7alpha-dihydroxy-5beta-cholestanate [mitochondria] <-> 3alpha,7alpha-dihydroxy-5beta-cholestanate [peroxisome] | several | 4.1.1.34 | - | 12840657
MAR01695 | 3alpha,7alpha-dihydroxy-5beta-cholestanate [cytosol] -> 3alpha,7alpha-dihydroxy-5beta-cholestanate [endoplasmic reticulum] | several | - | - | 12543708 Closed in the default model.
MAR01696 | 3alpha,7alpha-dihydroxy-5beta-cholestanate [cytosol] + ATP [cytosol] + H2O [cytosol] -> 3alpha,7alpha-dihydroxy-5beta-cholestanate [peroxisome] + ADP [cytosol] + H+ [cytosol] + Pi [cytosol] | several | - | ABCD3 | 17173541
MAR01701 | 25(R)DHCA-CoA [cytosol] <-> 25(R)DHCA-CoA [peroxisome] | several | - | - | 12543708
MAR01702 | 25(R)DHCA-CoA [endoplasmic reticulum] + 2 ATP [endoplasmic reticulum] + 2 H2O [endoplasmic reticulum] -> 25(R)DHCA-CoA [peroxisome] + 2 ADP [endoplasmic reticulum] + 2 H+ [endoplasmic reticulum] + 2 Pi [endoplasmic reticulum] | several | - | - | 12543708, 17034878 Closed in the default model.
MAR01717 | chenodeoxycholoyl-CoA [cytosol] <-> chenodeoxycholoyl-CoA [peroxisome] | several | - | - | 10884298, 6469982
MAR01725 | chenodeoxycholoyl-CoA [cytosol] -> chenodeoxycholoyl-CoA [endoplasmic reticulum] | several | - | - | 10884298, 6469982 Closed in the default model.
MAR01744 | 5beta-cholestan-3alpha,7alpha,12alpha,24(S)-tetrol [cytosol] -> 5beta-cholestan-3alpha,7alpha,12alpha,24(S)-tetrol [mitochondria] | several | - | - | 12543708 Closed in the default model.
MAR01745 | 5beta-cholestan-3alpha,7alpha,24(S)-triol [cytosol] -> 5beta-cholestan-3alpha,7alpha,24(S)-triol [mitochondria] | several | - | - | 12543708 Closed in the default model.
MAR01752 | tetraHCA [mitochondria] -> tetraHCA [cytosol] | several | - | - | 12543708 Closed in the default model.
MAR01753 | 3,7,24THCA [mitochondria] -> 3,7,24THCA [cytosol] | several | - | - | 12543708 Closed in the default model.
MAR01758 | 25(R)TetraHCA-CoA [cytosol] -> 25(R)TetraHCA-CoA [peroxisome] | several | - | - | 12543708 Closed in the default model.
MAR01759 | 3,7,24THCA-CoA [cytosol] -> 3,7,24THCA-CoA [peroxisome] | several | - | - | 12543708 Closed in the default model.
MAR01764 | 27-hydroxycholesterol [cytosol] -> 27-hydroxycholesterol [mitochondria] | several | - | - | - Closed in the default model.
MAR01772 | 5beta-cholestane-3alpha,7alpha,12alpha,26-tetrol [cytosol] -> 5beta-cholestane-3alpha,7alpha,12alpha,26-tetrol [mitochondria] | several | - | - | 12543708 Closed in the default model.
MAR01774 | 5beta-cholestane-3alpha,7alpha,26-triol [cytosol] -> 5beta-cholestane-3alpha,7alpha,26-triol [mitochondria] | several | - | - | 12543708 Closed in the default model.
MAR01854 | chenodiol [cytosol] -> chenodiol [endoplasmic reticulum] | several | - | - | 15975683 Closed in the default model.
MAR01857 | 2 ATP [peroxisome] + 2 H2O [peroxisome] + taurocholate [peroxisome] -> 2 ADP [peroxisome] + 2 H+ [peroxisome] + 2 Pi [peroxisome] + taurocholate [extracellular] | several | - | - | 12663868, 14716480, 15209530, 15297262, 1599411, 17416343, 9068608 Closed in the default model.
MAR01855 | Na+ [extracellular] + taurocholate [extracellular] -> Na+ [cytosol] + taurocholate [cytosol] | several | - | SLC10A1 | 6469982 Closed in the default model.
Bile Acid Intracellular Transport | taurocholate [extracellular] -> taurocholate [cytosol] | several | 6.2.1.5 | - | - Closed in the default model.
Bile Acid Transport by ABCa8 | ATP [cytosol] + H2O [cytosol] + taurocholate [extracellular] -> ADP [cytosol] + H+ [cytosol] + Pi [cytosol] + taurocholate [cytosol] | several | - | ABCA8 | - Closed in the default model.
MAR01861 | 2 ATP [peroxisome] + 2 H2O [peroxisome] + taurochenodeoxycholate [peroxisome] -> 2 ADP [peroxisome] + 2 H+ [peroxisome] + 2 Pi [peroxisome] + taurochenodeoxycholate [extracellular] | several | - | - | 15297262, 17416343 Closed in the default model.
Bile Acid Intracellular Transport | taurochenodeoxycholate [extracellular] -> taurochenodeoxycholate [cytosol] | several | 4.2.1.17 | - | - Closed in the default model.
MAR04271 | NADH [mitochondria] + NADP+ [mitochondria] + H+ [inner mitochondria] -> H+ [mitochondria] + NAD+ [mitochondria] + NADPH [mitochondria] | several | 1.6.1.1, 1.6.1.2 | NNT | 10216162, 12223207
MAR00004 | 1-acylglycerol-chylomicron pool [extracellular] -> 1-acylglycerol-chylomicron pool [cytosol] | several | - | - | - Closed in the default model.
MAR00015 | NEFA blood pool in -> 0.0048 (10Z)-heptadecenoic acid + 0.0016 (11Z,14Z)-eicosadienoic acid + 0.0016 (11Z,14Z,17Z)-eicosatrienoic acid + 0.0001 (13Z)-eicosenoic acid + 0.0001 (13Z)-octadecenoic acid + 0.0001 (13Z,16Z)-docosadienoic acid + 0.0001 (4Z,7Z,10Z,13Z,16Z)-DPA + 0.0001 (6Z,9Z)-octadecadienoic acid + 0.0001 (6Z,9Z,12Z,15Z,18Z)-TPA + 0.0001 (6Z,9Z,12Z,15Z,18Z,21Z)-THA + 0.0001 (7Z)-octadecenoic acid + 0.0001 (7Z)-tetradecenoic acid + 0.0001 (9E)-tetradecenoic acid + 0.0001 (9Z,12Z,15Z,18Z)-TTA + 0.0001 (9Z,12Z,15Z,18Z,21Z)-TPA + 0.0001 10,13,16,19-docosatetraenoic acid + 0.0001 10,13,16-docosatriynoic acid + 0.0001 12,15,18,21-tetracosatetraenoic acid + 0.0001 13,16,19-docosatrienoic acid + 0.0001 7-palmitoleic acid + 0.0001 8,11-eicosadienoic acid + 0.0001 9-eicosenoic acid + 0.0001 9-heptadecylenic acid + 0.0017 adrenic acid + 0.0137 arachidonate + 0.0007 behenic acid + 0.0005 cerotic acid + 0.0001 cis-cetoleic acid + 0.0002 cis-erucic acid + 0.0001 cis-gondoic acid + 0.0001 cis-vaccenic acid + 0.0046 DHA + 0.0025 dihomo-gamma-linolenate + 0.0019 DPA + 0.0011 eicosanoate + 0.0001 elaidate + 0.002 EPA + 0.0048 gamma-linolenate + 0.0001 henicosanoic acid + 0.0034 lauric acid + 0.0012 lignocerate + 0.071 linoleate + 0.0005 linolenate + 0.0056 margaric acid + 0.0005 mead acid + 0.0283 myristic acid + 0.0003 nervonic acid + 0.0001 nonadecylic acid + 0.3746 oleate + 0.0001 omega-3-arachidonic acid + 0.2949 palmitate + 0.0686 palmitolate + 0.003 pentadecylic acid + 0.0001 physeteric acid + 0.1031 stearate + 0.0001 stearidonic acid + 0.0002 tricosanoic acid + 0.0001 tridecylic acid + 0.0001 ximenic acid | extracellular | - | - | - Closed in the default model.
MAR00240 | (10Z)-heptadecenoic acid [extracellular] -> (10Z)-heptadecenoic acid [cytosol] | several | - | SLC27A6 or FABP3 or SLC27A1 or CD36 or SLC27A3 or FABP2 or FABP1 or FABP7 or FABP5 or SLC27A4 or FABP6 or FABP4 or FABP12 or FABP9 | -
MAR00243 | (10Z)-heptadecenoic acid [cytosol] + ATP [cytosol] + H2O [cytosol] -> (10Z)-heptadecenoic acid [extracellular] + ADP [cytosol] + H+ [cytosol] + Pi [cytosol] | several | - | ABCA1 | - Closed in the default model.
MAR00428 | (11Z,14Z)-eicosadienoic acid [extracellular] -> (11Z,14Z)-eicosadienoic acid [cytosol] | several | - | SLC27A6 or FABP3 or SLC27A1 or CD36 or SLC27A3 or FABP2 or FABP1 or FABP7 or FABP5 or SLC27A4 or FABP6 or FABP4 or FABP12 or FABP9 | -
MAR00431 | (11Z,14Z)-eicosadienoic acid [cytosol] + ATP [cytosol] + H2O [cytosol] -> (11Z,14Z)-eicosadienoic acid [extracellular] + ADP [cytosol] + H+ [cytosol] + Pi [cytosol] | several | - | ABCA1 | - Closed in the default model.
MAR00380 | (11Z,14Z,17Z)-eicosatrienoic acid [extracellular] -> (11Z,14Z,17Z)-eicosatrienoic acid [cytosol] | several | - | SLC27A6 or FABP3 or SLC27A1 or CD36 or SLC27A3 or FABP2 or FABP1 or FABP7 or FABP5 or SLC27A4 or FABP6 or FABP4 or FABP12 or FABP9 | -
MAR00383 | (11Z,14Z,17Z)-eicosatrienoic acid [cytosol] + ATP [cytosol] + H2O [cytosol] -> (11Z,14Z,17Z)-eicosatrienoic acid [extracellular] + ADP [cytosol] + H+ [cytosol] + Pi [cytosol] | several | - | ABCA1 | - Closed in the default model.
MAR00288 | (13Z)-eicosenoic acid [extracellular] -> (13Z)-eicosenoic acid [cytosol] | several | - | SLC27A6 or FABP3 or SLC27A1 or CD36 or SLC27A3 or FABP2 or FABP1 or FABP7 or FABP5 or SLC27A4 or FABP6 or FABP4 or FABP12 or FABP9 | -
MAR00291 | (13Z)-eicosenoic acid [cytosol] + ATP [cytosol] + H2O [cytosol] -> (13Z)-eicosenoic acid [extracellular] + ADP [cytosol] + H+ [cytosol] + Pi [cytosol] | several | - | ABCA1 | - Closed in the default model.
MAR00254 | (13Z)-octadecenoic acid [extracellular] -> (13Z)-octadecenoic acid [cytosol] | several | - | SLC27A6 or FABP3 or SLC27A1 or CD36 or SLC27A3 or FABP2 or FABP1 or FABP7 or FABP5 or SLC27A4 or FABP6 or FABP4 or FABP12 or FABP9 | - Closed in the default model.
MAR00257 | (13Z)-octadecenoic acid [cytosol] + ATP [cytosol] + H2O [cytosol] -> (13Z)-octadecenoic acid [extracellular] + ADP [cytosol] + H+ [cytosol] + Pi [cytosol] | several | - | ABCA1 | - Closed in the default model.
MAR00432 | (13Z,16Z)-docosadienoic acid [extracellular] -> (13Z,16Z)-docosadienoic acid [cytosol] | several | - | SLC27A6 or FABP3 or SLC27A1 or CD36 or SLC27A3 or FABP2 or FABP1 or FABP7 or FABP5 or SLC27A4 or FABP6 or FABP4 or FABP12 or FABP9 | -
MAR00435 | (13Z,16Z)-docosadienoic acid [cytosol] + ATP [cytosol] + H2O [cytosol] -> (13Z,16Z)-docosadienoic acid [extracellular] + ADP [cytosol] + H+ [cytosol] + Pi [cytosol] | several | - | ABCA1 | - Closed in the default model.
MAR00424 | (4Z,7Z,10Z,13Z,16Z)-DPA [extracellular] -> (4Z,7Z,10Z,13Z,16Z)-DPA [cytosol] | several | - | SLC27A6 or FABP3 or SLC27A1 or CD36 or SLC27A3 or FABP2 or FABP1 or FABP7 or FABP5 or SLC27A4 or FABP6 or FABP4 or FABP12 or FABP9 | - Closed in the default model.
MAR00427 | (4Z,7Z,10Z,13Z,16Z)-DPA [cytosol] + ATP [cytosol] + H2O [cytosol] -> (4Z,7Z,10Z,13Z,16Z)-DPA [extracellular] + ADP [cytosol] + H+ [cytosol] + Pi [cytosol] | several | - | ABCA1 | - Closed in the default model.
MAR00274 | (6Z,9Z)-octadecadienoic acid [extracellular] -> (6Z,9Z)-octadecadienoic acid [cytosol] | several | - | SLC27A6 or FABP3 or SLC27A1 or CD36 or SLC27A3 or FABP2 or FABP1 or FABP7 or FABP5 or SLC27A4 or FABP6 or FABP4 or FABP12 or FABP9 | - Closed in the default model.
MAR00277 | (6Z,9Z)-octadecadienoic acid [cytosol] + ATP [cytosol] + H2O [cytosol] -> (6Z,9Z)-octadecadienoic acid [extracellular] + ADP [cytosol] + H+ [cytosol] + Pi [cytosol] | several | - | ABCA1 | - Closed in the default model.
MAR00420 | (6Z,9Z,12Z,15Z,18Z)-TPA [extracellular] -> (6Z,9Z,12Z,15Z,18Z)-TPA [cytosol] | several | - | SLC27A6 or FABP3 or SLC27A1 or CD36 or SLC27A3 or FABP2 or FABP1 or FABP7 or FABP5 or SLC27A4 or FABP6 or FABP4 or FABP12 or FABP9 | -
MAR00423 | (6Z,9Z,12Z,15Z,18Z)-TPA [cytosol] + ATP [cytosol] + H2O [cytosol] -> (6Z,9Z,12Z,15Z,18Z)-TPA [extracellular] + ADP [cytosol] + H+ [cytosol] + Pi [cytosol] | several | - | ABCA1 | - Closed in the default model.
MAR00372 | (6Z,9Z,12Z,15Z,18Z,21Z)-THA [extracellular] -> (6Z,9Z,12Z,15Z,18Z,21Z)-THA [cytosol] | several | - | SLC27A6 or FABP3 or SLC27A1 or CD36 or SLC27A3 or FABP2 or FABP1 or FABP7 or FABP5 or SLC27A4 or FABP6 or FABP4 or FABP12 or FABP9 | -
MAR00375 | (6Z,9Z,12Z,15Z,18Z,21Z)-THA [cytosol] + ATP [cytosol] + H2O [cytosol] -> (6Z,9Z,12Z,15Z,18Z,21Z)-THA [extracellular] + ADP [cytosol] + H+ [cytosol] + Pi [cytosol] | several | - | ABCA1 | - Closed in the default model.
MAR00270 | (7Z)-octadecenoic acid [extracellular] -> (7Z)-octadecenoic acid [cytosol] | several | - | SLC27A6 or FABP3 or SLC27A1 or CD36 or SLC27A3 or FABP2 or FABP1 or FABP7 or FABP5 or SLC27A4 or FABP6 or FABP4 or FABP12 or FABP9 | - Closed in the default model.
MAR00273 | (7Z)-octadecenoic acid [cytosol] + ATP [cytosol] + H2O [cytosol] -> (7Z)-octadecenoic acid [extracellular] + ADP [cytosol] + H+ [cytosol] + Pi [cytosol] | several | - | ABCA1 | - Closed in the default model.
MAR00203 | (7Z)-tetradecenoic acid [extracellular] -> (7Z)-tetradecenoic acid [cytosol] | several | - | SLC27A6 or FABP3 or SLC27A1 or CD36 or SLC27A3 or FABP2 or FABP1 or FABP7 or FABP5 or SLC27A4 or FABP6 or FABP4 or FABP12 or FABP9 | - Closed in the default model.
MAR00207 | (7Z)-tetradecenoic acid [cytosol] + ATP [cytosol] + H2O [cytosol] -> (7Z)-tetradecenoic acid [extracellular] + ADP [cytosol] + H+ [cytosol] + Pi [cytosol] | several | - | ABCA1 | - Closed in the default model.
MAR00199 | (9E)-tetradecenoic acid [extracellular] -> (9E)-tetradecenoic acid [cytosol] | several | - | SLC27A6 or FABP3 or SLC27A1 or CD36 or SLC27A3 or FABP2 or FABP1 or FABP7 or FABP5 or SLC27A4 or FABP6 or FABP4 or FABP12 or FABP9 | - Closed in the default model.
MAR00202 | (9E)-tetradecenoic acid [cytosol] + ATP [cytosol] + H2O [cytosol] -> (9E)-tetradecenoic acid [extracellular] + ADP [cytosol] + H+ [cytosol] + Pi [cytosol] | several | - | ABCA1 | - Closed in the default model.
MAR00416 | (9Z,12Z,15Z,18Z)-TTA [extracellular] -> (9Z,12Z,15Z,18Z)-TTA [cytosol] | several | - | SLC27A6 or FABP3 or SLC27A1 or CD36 or SLC27A3 or FABP2 or FABP1 or FABP7 or FABP5 or SLC27A4 or FABP6 or FABP4 or FABP12 or FABP9 | -
MAR00419 | (9Z,12Z,15Z,18Z)-TTA [cytosol] + ATP [cytosol] + H2O [cytosol] -> (9Z,12Z,15Z,18Z)-TTA [extracellular] + ADP [cytosol] + H+ [cytosol] + Pi [cytosol] | several | - | ABCA1 | - Closed in the default model.
MAR00368 | (9Z,12Z,15Z,18Z,21Z)-TPA [extracellular] -> (9Z,12Z,15Z,18Z,21Z)-TPA [cytosol] | several | - | SLC27A6 or FABP3 or SLC27A1 or CD36 or SLC27A3 or FABP2 or FABP1 or FABP7 or FABP5 or SLC27A4 or FABP6 or FABP4 or FABP12 or FABP9 | -
MAR00371 | (9Z,12Z,15Z,18Z,21Z)-TPA [cytosol] + ATP [cytosol] + H2O [cytosol] -> (9Z,12Z,15Z,18Z,21Z)-TPA [extracellular] + ADP [cytosol] + H+ [cytosol] + Pi [cytosol] | several | - | ABCA1 | - Closed in the default model.
MAR00388 | 10,13,16,19-docosatetraenoic acid [extracellular] -> 10,13,16,19-docosatetraenoic acid [cytosol] | several | - | SLC27A6 or FABP3 or SLC27A1 or CD36 or SLC27A3 or FABP2 or FABP1 or FABP7 or FABP5 or SLC27A4 or FABP6 or FABP4 or FABP12 or FABP9 | -
MAR00391 | 10,13,16,19-docosatetraenoic acid [cytosol] + ATP [cytosol] + H2O [cytosol] -> 10,13,16,19-docosatetraenoic acid [extracellular] + ADP [cytosol] + H+ [cytosol] + Pi [cytosol] | several | - | ABCA1 | - Closed in the default model.
MAR00436 | 10,13,16-docosatriynoic acid [extracellular] -> 10,13,16-docosatriynoic acid [cytosol] | several | - | SLC27A6 or FABP3 or SLC27A1 or CD36 or SLC27A3 or FABP2 or FABP1 or FABP7 or FABP5 or SLC27A4 or FABP6 or FABP4 or FABP12 or FABP9 | -
MAR00439 | 10,13,16-docosatriynoic acid [cytosol] + ATP [cytosol] + H2O [cytosol] -> 10,13,16-docosatriynoic acid [extracellular] + ADP [cytosol] + H+ [cytosol] + Pi [cytosol] | several | - | ABCA1 | - Closed in the default model.
MAR00392 | 12,15,18,21-tetracosatetraenoic acid [extracellular] -> 12,15,18,21-tetracosatetraenoic acid [cytosol] | several | - | SLC27A6 or FABP3 or SLC27A1 or CD36 or SLC27A3 or FABP2 or FABP1 or FABP7 or FABP5 or SLC27A4 or FABP6 or FABP4 or FABP12 or FABP9 | - Closed in the default model.
MAR00395 | 12,15,18,21-tetracosatetraenoic acid [cytosol] + ATP [cytosol] + H2O [cytosol] -> 12,15,18,21-tetracosatetraenoic acid [extracellular] + ADP [cytosol] + H+ [cytosol] + Pi [cytosol] | several | - | ABCA1 | -
MAR00384 | 13,16,19-docosatrienoic acid [extracellular] -> 13,16,19-docosatrienoic acid [cytosol] | several | - | SLC27A6 or FABP3 or SLC27A1 or CD36 or SLC27A3 or FABP2 or FABP1 or FABP7 or FABP5 or SLC27A4 or FABP6 or FABP4 or FABP12 or FABP9 | -
MAR00387 | 13,16,19-docosatrienoic acid [cytosol] + ATP [cytosol] + H2O [cytosol] -> 13,16,19-docosatrienoic acid [extracellular] + ADP [cytosol] + H+ [cytosol] + Pi [cytosol] | several | - | ABCA1 | - Closed in the default model.
MAR00232 | 7-palmitoleic acid [extracellular] -> 7-palmitoleic acid [cytosol] | several | - | SLC27A6 or FABP3 or SLC27A1 or CD36 or SLC27A3 or FABP2 or FABP1 or FABP7 or FABP5 or SLC27A4 or FABP6 or FABP4 or FABP12 or FABP9 | - Closed in the default model.
MAR00235 | 7-palmitoleic acid [cytosol] + ATP [cytosol] + H2O [cytosol] -> 7-palmitoleic acid [extracellular] + ADP [cytosol] + H+ [cytosol] + Pi [cytosol] | several | - | ABCA1 | - Closed in the default model.
MAR00300 | 8,11-eicosadienoic acid [extracellular] -> 8,11-eicosadienoic acid [cytosol] | several | - | SLC27A6 or FABP3 or SLC27A1 or CD36 or SLC27A3 or FABP2 or FABP1 or FABP7 or FABP5 or SLC27A4 or FABP6 or FABP4 or FABP12 or FABP9 | -
MAR00303 | 8,11-eicosadienoic acid [cytosol] + ATP [cytosol] + H2O [cytosol] -> 8,11-eicosadienoic acid [extracellular] + ADP [cytosol] + H+ [cytosol] + Pi [cytosol] | several | - | ABCA1 | - Closed in the default model.
MAR00296 | 9-eicosenoic acid [extracellular] -> 9-eicosenoic acid [cytosol] | several | - | SLC27A6 or FABP3 or SLC27A1 or CD36 or SLC27A3 or FABP2 or FABP1 or FABP7 or FABP5 or SLC27A4 or FABP6 or FABP4 or FABP12 or FABP9 | -
MAR00299 | 9-eicosenoic acid [cytosol] + ATP [cytosol] + H2O [cytosol] -> 9-eicosenoic acid [extracellular] + ADP [cytosol] + H+ [cytosol] + Pi [cytosol] | several | - | ABCA1 | - Closed in the default model.
MAR00244 | 9-heptadecylenic acid [extracellular] -> 9-heptadecylenic acid [cytosol] | several | - | SLC27A6 or FABP3 or SLC27A1 or CD36 or SLC27A3 or FABP2 or FABP1 or FABP7 or FABP5 or SLC27A4 or FABP6 or FABP4 or FABP12 or FABP9 | - Closed in the default model.
MAR00247 | 9-heptadecylenic acid [cytosol] + ATP [cytosol] + H2O [cytosol] -> 9-heptadecylenic acid [extracellular] + ADP [cytosol] + H+ [cytosol] + Pi [cytosol] | several | - | ABCA1 | - Closed in the default model.
MAR00412 | adrenic acid [extracellular] -> adrenic acid [cytosol] | several | - | SLC27A6 or FABP3 or SLC27A1 or CD36 or SLC27A3 or FABP2 or FABP1 or FABP7 or FABP5 or SLC27A4 or FABP6 or FABP4 or FABP12 or FABP9 | - Closed in the default model.
MAR00415 | adrenic acid [cytosol] + ATP [cytosol] + H2O [cytosol] -> ADP [cytosol] + adrenic acid [extracellular] + H+ [cytosol] + Pi [cytosol] | several | - | ABCA1 | -
MAR08944 | adrenic acid [extracellular] + Na+ [extracellular] -> adrenic acid [cytosol] + Na+ [cytosol] | several | 6.2.1.- | SLC27A6 or SLC27A1 or SLC27A3 or SLC27A4 | - Closed in the default model.
MAR00312 | behenic acid [extracellular] -> behenic acid [cytosol] | several | - | SLC27A6 or FABP3 or SLC27A1 or CD36 or SLC27A3 or FABP2 or FABP1 or FABP7 or FABP5 or SLC27A4 or FABP6 or FABP4 or FABP12 or FABP9 | -
MAR00317 | ATP [cytosol] + behenic acid [cytosol] + H2O [cytosol] -> ADP [cytosol] + behenic acid [extracellular] + H+ [cytosol] + Pi [cytosol] | several | - | ABCA1 | - Closed in the default model.
MAR00340 | cerotic acid [extracellular] -> cerotic acid [cytosol] | several | - | SLC27A6 or FABP3 or SLC27A1 or CD36 or SLC27A3 or FABP2 or FABP1 or FABP7 or FABP5 or SLC27A4 or FABP6 or FABP4 or FABP12 or FABP9 | -
MAR00343 | ATP [cytosol] + cerotic acid [cytosol] + H2O [cytosol] -> ADP [cytosol] + cerotic acid [extracellular] + H+ [cytosol] + Pi [cytosol] | several | - | ABCA1 | - Closed in the default model.
MAR00322 | cis-cetoleic acid [extracellular] -> cis-cetoleic acid [cytosol] | several | - | SLC27A6 or FABP3 or SLC27A1 or CD36 or SLC27A3 or FABP2 or FABP1 or FABP7 or FABP5 or SLC27A4 or FABP6 or FABP4 or FABP12 or FABP9 | -
MAR00325 | ATP [cytosol] + cis-cetoleic acid [cytosol] + H2O [cytosol] -> ADP [cytosol] + cis-cetoleic acid [extracellular] + H+ [cytosol] + Pi [cytosol] | several | - | ABCA1 | - Closed in the default model.
MAR00318 | cis-erucic acid [extracellular] -> cis-erucic acid [cytosol] | several | - | SLC27A6 or FABP3 or SLC27A1 or CD36 or SLC27A3 or FABP2 or FABP1 or FABP7 or FABP5 or SLC27A4 or FABP6 or FABP4 or FABP12 or FABP9 | -
MAR00321 | ATP [cytosol] + cis-erucic acid [cytosol] + H2O [cytosol] -> ADP [cytosol] + cis-erucic acid [extracellular] + H+ [cytosol] + Pi [cytosol] | several | - | ABCA1 | - Closed in the default model.
MAR00292 | cis-gondoic acid [extracellular] -> cis-gondoic acid [cytosol] | several | - | SLC27A6 or FABP3 or SLC27A1 or CD36 or SLC27A3 or FABP2 or FABP1 or FABP7 or FABP5 or SLC27A4 or FABP6 or FABP4 or FABP12 or FABP9 | -
MAR00295 | ATP [cytosol] + cis-gondoic acid [cytosol] + H2O [cytosol] -> ADP [cytosol] + cis-gondoic acid [extracellular] + H+ [cytosol] + Pi [cytosol] | several | - | ABCA1 | - Closed in the default model.
Transport of 11-Cis-Eicosenoate, Active | ATP [cytosol] + cis-gondoic acid [extracellular] + H2O [cytosol] -> ADP [cytosol] + cis-gondoic acid [cytosol] + H+ [cytosol] + Pi [cytosol] | several | - | SLC27A5 or SLC27A6 or SLC27A1 or SLC27A2 or SLC27A3 or SLC27A4 | 16868315, 17901542, 16357361, 17495600 Closed in the default model.
MAR00258 | cis-vaccenic acid [extracellular] -> cis-vaccenic acid [cytosol] | several | - | SLC27A6 or FABP3 or SLC27A1 or CD36 or SLC27A3 or FABP2 or FABP1 or FABP7 or FABP5 or SLC27A4 or FABP6 or FABP4 or FABP12 or FABP9 | - Closed in the default model.
MAR00261 | ATP [cytosol] + cis-vaccenic acid [cytosol] + H2O [cytosol] -> ADP [cytosol] + cis-vaccenic acid [extracellular] + H+ [cytosol] + Pi [cytosol] | several | - | ABCA1 | - Closed in the default model.
MAR00376 | DHA [extracellular] -> DHA [cytosol] | several | - | SLC27A6 or FABP3 or SLC27A1 or CD36 or SLC27A3 or FABP2 or FABP1 or FABP7 or FABP5 or SLC27A4 or FABP6 or FABP4 or FABP12 or FABP9 | -
MAR00379 | ATP [cytosol] + DHA [cytosol] + H2O [cytosol] -> ADP [cytosol] + DHA [extracellular] + H+ [cytosol] + Pi [cytosol] | several | - | ABCA1 | - Closed in the default model.
MAR08945 | DHA [extracellular] + Na+ [extracellular] -> DHA [cytosol] + Na+ [cytosol] | several | 6.2.1.- | SLC27A6 or SLC27A1 or SLC27A3 or SLC27A4 | - Closed in the default model.
MAR00364 | DPA [extracellular] -> DPA [cytosol] | several | - | SLC27A6 or FABP3 or SLC27A1 or CD36 or SLC27A3 or FABP2 or FABP1 or FABP7 or FABP5 or SLC27A4 or FABP6 or FABP4 or FABP12 or FABP9 | -
MAR00367 | ATP [cytosol] + DPA [cytosol] + H2O [cytosol] -> ADP [cytosol] + DPA [extracellular] + H+ [cytosol] + Pi [cytosol] | several | - | ABCA1 | - Closed in the default model.
MAR00282 | eicosanoate [extracellular] -> eicosanoate [cytosol] | several | - | SLC27A6 or FABP3 or SLC27A1 or CD36 or SLC27A3 or FABP2 or FABP1 or FABP7 or FABP5 or SLC27A4 or FABP6 or FABP4 or FABP12 or FABP9 | - Closed in the default model.
MAR00287 | ATP [cytosol] + eicosanoate [cytosol] + H2O [cytosol] -> ADP [cytosol] + eicosanoate [extracellular] + H+ [cytosol] + Pi [cytosol] | several | - | ABCA1 | - Closed in the default model.
MAR08942 | eicosanoate [extracellular] + Na+ [extracellular] -> eicosanoate [cytosol] + Na+ [cytosol] | several | 6.2.1.- | SLC27A6 or SLC27A1 or SLC27A3 or SLC27A4 | - Closed in the default model.
Uptake of Arachidate | ATP [cytosol] + CoA [cytosol] + eicosanoate [extracellular] -> AMP [cytosol] + eicosanoyl-CoA [cytosol] + PPi [cytosol] | several | - | - | 10518211, 20086080, 12856180, 26635907
Fatty Acid Intracellular Transport | eicosanoyl-CoA [cytosol] <-> eicosanoyl-CoA [peroxisome] | several | - | - | -
MAR00266 | elaidate [extracellular] -> elaidate [cytosol] | several | - | SLC27A6 or FABP3 or SLC27A1 or CD36 or SLC27A3 or FABP2 or FABP1 or FABP7 or FABP5 or SLC27A4 or FABP6 or FABP4 or FABP12 or FABP9 | 12856180, 12883891, 11023036, 1554704, 18021224, 4553030, 793184, 8725559, 8781017, 12739169 Closed in the default model.
MAR00269 | ATP [cytosol] + elaidate [cytosol] + H2O [cytosol] -> ADP [cytosol] + elaidate [extracellular] + H+ [cytosol] + Pi [cytosol] | several | - | ABCA1 | 16858612
MAR00360 | EPA [extracellular] -> EPA [cytosol] | several | - | SLC27A6 or FABP3 or SLC27A1 or CD36 or SLC27A3 or FABP2 or FABP1 or FABP7 or FABP5 or SLC27A4 or FABP6 or FABP4 or FABP12 or FABP9 | -
MAR00363 | ATP [cytosol] + EPA [cytosol] + H2O [cytosol] -> ADP [cytosol] + EPA [extracellular] + H+ [cytosol] + Pi [cytosol] | several | - | ABCA1 | - Closed in the default model.
MAR02575 | EPA [cytosol] <-> EPA [peroxisome] | several | - | - | -
MAR02564 | EPA [cytosol] <-> EPA [nucleus] | several | - | - | -
MAR02585 | EPA + H+ + NADPH + O2 -> (18R)-HEPE + H2O + NADP+ | cytosol | 1.14.99.1 | PTGS2 or PTGS1 | -
Transport (ATP-Dependent) into Extracellular Space | (18R)-HEPE [cytosol] + ATP [cytosol] + H2O [cytosol] -> ADP [cytosol] + H+ [cytosol] + Pi [cytosol] + (18R)-HEPE [extracellular] | several | 3.6.3.44 | ABCC1 or ABCC4 | 18353444, 23945567
MAR02569 | EPA [cytosol] <-> EPA [endoplasmic reticulum] | several | - | - | -
MAR00308 | henicosanoic acid [extracellular] -> henicosanoic acid [cytosol] | several | - | SLC27A6 or FABP3 or SLC27A1 or CD36 or SLC27A3 or FABP2 or FABP1 or FABP7 or FABP5 or SLC27A4 or FABP6 or FABP4 or FABP12 or FABP9 | -
MAR00311 | ATP [cytosol] + H2O [cytosol] + henicosanoic acid [cytosol] -> ADP [cytosol] + H+ [cytosol] + henicosanoic acid [extracellular] + Pi [cytosol] | several | - | ABCA1 | - Closed in the default model.
MAR00187 | lauric acid [extracellular] -> lauric acid [cytosol] | several | - | SLC27A6 or FABP3 or SLC27A1 or CD36 or SLC27A3 or FABP2 or FABP1 or FABP7 or FABP5 or SLC27A4 or FABP6 or FABP4 or FABP12 or FABP9 | 12856180, 12883891, 11023036, 1554704, 18021224, 4553030, 793184, 8725559, 8781017, 12739169 Closed in the default model.
MAR00190 | ATP [cytosol] + H2O [cytosol] + lauric acid [cytosol] -> ADP [cytosol] + H+ [cytosol] + lauric acid [extracellular] + Pi [cytosol] | several | - | CA12 or CA2 or CA9 or CA14 or CA6 or CA1 or NAE1 or CA3 or ABCA1 or AP1G1 or CA4 or CA7 or CA5B or CA5A or CA8 or CA13 | 16858612
MAR00330 | lignocerate [extracellular] -> lignocerate [cytosol] | several | - | SLC27A6 or FABP3 or SLC27A1 or CD36 or SLC27A3 or FABP2 or FABP1 or FABP7 or FABP5 or SLC27A4 or FABP6 or FABP4 or FABP12 or FABP9 | 12856180, 12883891, 11023036, 1554704, 18021224, 4553030, 793184, 8725559, 8781017, 12739169 Closed in the default model.
MAR00335 | ATP [cytosol] + H2O [cytosol] + lignocerate [cytosol] -> ADP [cytosol] + H+ [cytosol] + lignocerate [extracellular] + Pi [cytosol] | several | - | ABCA1 | 16858612 Closed in the default model.
MAR08946 | lignocerate [extracellular] + Na+ [extracellular] -> lignocerate [cytosol] + Na+ [cytosol] | several | 6.2.1.- | SLC27A6 or SLC27A1 or SLC27A3 or SLC27A4 | - Closed in the default model.
Lignocerate Transport by FATP | ATP [cytosol] + CoA [cytosol] + lignocerate [extracellular] -> AMP [cytosol] + PPi [cytosol] + tetracosanoyl-CoA [cytosol] | several | - | SLC27A1 or SLC27A2 | -
MAR03019 | tetracosanoyl-CoA [cytosol] <-> tetracosanoyl-CoA [peroxisome] | several | - | ABCD1 | -
Transport of Lignocericyl Coenzyme A from Cytosol to Peroxisome. | ATP [cytosol] + H2O [cytosol] + tetracosanoyl-CoA [cytosol] -> ADP [cytosol] + H+ [cytosol] + Pi [cytosol] + tetracosanoyl-CoA [peroxisome] | several | - | ABCD1 and ABCD2 | 17039367, 11248239, 18854420 Closed in the default model.
MAR00396 | linoleate [extracellular] -> linoleate [cytosol] | several | - | SLC27A6 or FABP3 or SLC27A1 or CD36 or SLC27A3 or FABP2 or FABP1 or FABP7 or FABP5 or SLC27A4 or FABP6 or FABP4 or FABP12 or FABP9 | 12883891, 12856180, 11023036, 1554704, 18021224, 4553030, 793184, 8725559, 8781017, 12739169 Closed in the default model.
MAR00399 | ATP [cytosol] + H2O [cytosol] + linoleate [cytosol] -> ADP [cytosol] + H+ [cytosol] + linoleate [extracellular] + Pi [cytosol] | several | - | ABCA1 | 16858612 Closed in the default model.

Subsystem: Transport reactions